AGORA2 Serratia marcescens LCT SM213: Butanoate metabolism
Organism: Serratia marcescens LCT SM213
6 reactions and 8 genes.

1. acetolactate decarboxylase, EC 4.1.1.5
   (S)-2-Acetolactate + proton -> (R)-Acetoin + Carbon dioxide  (cytosol)
   Genes: UUS_RS0100785
   MetaNetX MNXR79588

2. acetoin dehydrogenase complex, EC 2.3.1.190
   (R)-Acetoin + Coenzyme A + Nicotinamide adenine dinucleotide <-> Acetaldehyde + Acetyl-CoA + proton + Nicotinamide adenine dinucleotide - reduced  (cytosol)
   MetaNetX MNXR9077

3. acyl-CoA dehydrogenase (butanoyl-CoA), EC 1.3.8.1
   crotonoyl-CoA(4-) + proton + Nicotinamide adenine dinucleotide - reduced <-> Butanoyl-CoA + Nicotinamide adenine dinucleotide  (cytosol)
   Genes: UUS_RS0112810 or UUS_RS0113970
   MetaNetX MNXR410

4. (R)-3-Hydroxybutanoate:NAD+ oxidoreductase, EC 1.1.1.30
   (R)-3-hydroxybutyrate + Nicotinamide adenine dinucleotide <-> Acetoacetate + proton + Nicotinamide adenine dinucleotide - reduced  (cytosol)
   Genes: UUS_RS0110935 or UUS_RS0115475
   MetaNetX MNXR943

5. acetoacetyl-CoA reductase reversible
   Acetoacetyl-CoA + proton + Nicotinamide adenine dinucleotide phosphate - reduced -> (S)-3-hydroxybutanoyl-CoA(4-) + Nicotinamide adenine dinucleotide phosphate  (cytosol)
   Genes: UUS_RS0109425

6. (S)-3-Hydroxybutanoyl-coa[c] 3-epimerase, EC 5.1.2.3
   (S)-3-hydroxybutanoyl-CoA(4-) <-> (R)-3-hydroxybutanoyl-CoA(4-)  (cytosol)
   Genes: UUS_RS0101105 or UUS_RS0116915
   MetaNetX MNXR6494